Cardiolipin Biosynthesis CL(10:0/18:1(9Z)/18:1(11Z)/22:1(11Z)) (SMP0004958, PW005756)

Organism: Saccharomyces cerevisiae
Category: Metabolic

Description:
The biosynthesis of cardiolipin (CL) begins in the endoplasmic reticulum. Glycerone phosphate interacts with an NADPH resulting in the release of NADP and glycerol 3-phosphate. Glycerol 3-phosphate reacts with glycerol-3-phosphate O-acyltransferase resulting in the release of 1-acyl-sn-glycerol 3-phosphate (lysophosphatidic acid or LysoPA). The resulting compound reacts with an acyl-CoA via lysophosphatidate acyltransferase, resulting in the release of a phosphatidic acid (PA or 1,2-diacyl-sn-glycerol 3-phosphate). Phosphatidic acid is transported to the mitochondrial outer membrane. Once in, it gets transported into the mitochondrial inner membrane. The phosphatidic acid reacts with cytidine triphosphate through a phosphatidate cytidyltransferase resulting in the release of a CDP-diacylglycerol (CDP-DG). The resulting compound reacts with a glycerol 3-phosphate through a CDP-diacylglycerol-glycerol-3-phosphate 3-phosphatidyltransferase resulting in the release of cytidine monophosphate and phosphatidylglycerophosphate (PGP). PGP reacts with phosphatidylglycerophosphatase GEP4 resulting in the release of phosphatidylglycerol (PG). PG reacts with a CDP-DG through a cardiolipin synthase resulting in the release of CL and cytidine monophosphate. Cardiolipin remodelling begins with the removal of an acyl chain to form 1-monolysocardiolipin (1-MLCL) via the lipase Cld1p. This is followed by the enzyme Taz1p transferring an acyl chain from a phospholipid (e.g. phosphatidylcholine) to reform cardiolipin.

Reactions and transport:
1. Hydrogen Ion + Glycerone phosphate + NADPH => NADP + Glycerol 3-phosphate
2. (2E)-Hexadecenoyl-CoA + Glycerol 3-phosphate => Coenzyme A + 1-palmitoylglycerol 3-phosphate; catalysed by Glycerol-3-phosphate O-acyltransferase (GPT2, SCT1)
3. Palmityl-CoA + 1-palmitoylglycerol 3-phosphate => Coenzyme A + PA(10:0/18:1(9Z)); catalysed by oleoyl-CoA: lysophosphatidate acyltransferase (LOA1, ALE1, TGL4, SLC1, TGL5)
4. Transport: PA(10:0/18:1(9Z)) [Mitochondrial Outer Membrane] => PA(10:0/18:1(9Z)) [Inner Membrane]; transporter: Ups1/Mdm35p heterodimer (UPS1, MDM35)
5. Transport: PA(10:0/18:1(9Z)) [Endoplasmic Reticulum] => PA(10:0/18:1(9Z)) [Mitochondrial Outer Membrane]; transporter: ERMES COMPLEX (MMM1, MDM12, MDM10, MDM34)
6. Cytidine triphosphate + Hydrogen Ion + PA(10:0/18:1(9Z)) => CDP-DG(10:0/18:1(9Z)) + Pyrophosphate; catalysed by Phosphatidate cytidylyltransferase (CDS1, TAM41); EC 2.7.7.41
7. CDP-DG(10:0/18:1(9Z)) + Glycerol 3-phosphate => Cytidine monophosphate + PGP(16:0/16:0) + Hydrogen Ion; catalysed by CDP-diacylglycerol--glycerol-3-phosphate 3-phosphatidyltransferase (PGS1); EC 2.7.8.5
8. Water + PGP(16:0/16:0) => PG(16:0/16:0) + Phosphate; catalysed by Phosphatidylglycerophosphatase GEP4, mitochondrial (GEP4); EC 3.1.3.27
9. PG(16:0/16:0) + CDP-DG(16:0/16:0) => Cytidine monophosphate + Hydrogen Ion + CL(10:0/18:1(9Z)/18:1(11Z)/22:1(11Z)); catalysed by Cardiolipin synthase (CMP-forming) (CRD1); EC 2.7.8.41
10. CL(10:0/18:1(9Z)/18:1(11Z)/22:1(11Z)) => CL(10:0/18:1(9Z)/18:1(11Z)/22:1(11Z)) (the change is not specified)
11. CL(10:0/18:1(9Z)/18:1(11Z)/22:1(11Z)) => 1-MLCL(0:0/16:0/16:0/16:0); catalysed by lipase Cldp1 (CENPK1137D_3078)
12. 1-MLCL(0:0/16:0/16:0/16:0) => 2-MLCL(16:0/16:0/16:0/0:0)
13. 2-MLCL(16:0/16:0/16:0/0:0) => 2-MLCL(16:0/16:0/16:0/0:0) (the change is not specified)
14. 2-MLCL(16:0/16:0/16:0/0:0) => CL(10:0/18:1(9Z)/18:1(11Z)/22:1(11Z)); catalysed by transacylase Taz1p (CENPK1137D_1833)

Proteins:
Glycerol-3-phosphate O-acyltransferase 2 (GPT2, P36148); Glycerol-3-phosphate O-acyltransferase 1 (SCT1, P32784); acyl-CoA:lyso-phospholipid acyltransferase (ALE1, Q08548); Probable 1-acyl-sn-glycerol-3-phosphate acyltransferase (SLC1, P33333); Lipase 4 (TGL4, P36165); Lysophosphatidic acid:oleoyl-CoA acyltransferase 1 (LOA1, Q06508); Lipase 5 (TGL5, Q12043); CDP-diacylglycerol--glycerol-3-phosphate 3-phosphatidyltransferase (PGS1, P25578); Phosphatidate cytidylyltransferase, mitochondrial (TAM41, P53230); Phosphatidylglycerophosphatase GEP4, mitochondrial (GEP4, P38812); Protein UPS1, mitochondrial (UPS1, Q05776); Mitochondrial distribution and morphology protein 34 (MDM34, P53083); Phosphatidate cytidylyltransferase (CDS1, P38221); Mitochondrial distribution and morphology protein 35 (MDM35, O60200); Maintenance of mitochondrial morphology protein 1 (MMM1, P41800); Mitochondrial distribution and morphology protein 10 (MDM10, P18409); Mitochondrial distribution and morphology protein 12 (MDM12, Q92328); Cardiolipin synthase (CMP-forming) (CRD1, Q07560); lipase Cldp1 (CENPK1137D_3078, N1P9W4); transacylase Taz1p (CENPK1137D_1833, N1NWI7)

Metabolites:
(2E)-Hexadecenoyl-CoA; 1-MLCL(0:0/16:0/16:0/16:0); 1-palmitoylglycerol 3-phosphate; 2-MLCL(16:0/16:0/16:0/0:0); CDP-DG(10:0/18:1(9Z)); CDP-DG(16:0/16:0); CL(10:0/18:1(9Z)/18:1(11Z)/22:1(11Z)); Coenzyme A; Cytidine monophosphate; Cytidine triphosphate; Glycerol 3-phosphate; Glycerone phosphate; Hydrogen Ion; NADP; NADPH; PA(10:0/18:1(9Z)); PG(16:0/16:0); PGP(16:0/16:0); Palmityl-CoA; Phosphate; Pyrophosphate; Water